One subsystem of Path2Models BMID000000141836, a genome-scale metabolic model of Bacillus subtilis (strain 168): 21 reactions and 24 genes.
The model assigns no subsystems; reactions are grouped by the KEGG pathway of their KEGG reaction, so a group may be only a fragment of its pathway. Arrows are two-way because the pipeline did not curate directions.

1. D-fructose-1,6-bisphosphate D-glyceraldehyde-3-phosphate-lyase (glycerone-phosphate-forming), EC 4.1.2.13
   D-fructofuranose 1,6-bisphosphate(4-) <-> D-glyceraldehyde 3-phosphate + glycerone phosphate  (intracellular)
   Genes: fbaA

2. D-glyceraldehyde-3-phosphate aldose-ketose-isomerase, EC 5.3.1.1
   glycerone phosphate <-> D-glyceraldehyde 3-phosphate  (intracellular)
   Genes: tpiA

3. D-Fructose 1-phosphate D-glyceraldehyde-3-phosphate-lyase, EC 4.1.2.13
   D-glyceraldehyde + glycerone phosphate <-> D-fructofuranose 1-phosphate(2-)  (intracellular)
   Genes: fbaA

4. Protein-N(pai)-phosphohistidine:sugar N(pai)-phosphotransferase, EC 2.7.1.69
   2 H(+) + Protein histidine + D-fructofuranose 1-phosphate(2-) <-> beta-D-fructofuranose + Protein N(pi)-phospho-L-histidine  (intracellular)
   Genes: manP or fruA

5. Protein-N(pai)-phosphohistidine:sugar N(pai)-phosphotransferase, EC 2.7.1.69
   2 H(+) + Protein histidine + D-sorbitol-6-phosphate <-> D-mannitol + Protein N(pi)-phospho-L-histidine  (intracellular)
   Genes: mtlA or mtlF

6. Protein-N(pai)-phosphohistidine:sugar N(pai)-phosphotransferase, EC 2.7.1.69
   2 H(+) + D-mannopyranose 6-phosphate(2-) + Protein histidine <-> D-mannopyranose + Protein N(pi)-phospho-L-histidine  (intracellular)
   Genes: levF

7. beta-D-mannan hydrolases, EC 3.2.1.25, 3.2.1.78
   H2O + 1,4-beta-D-Mannan <-> D-mannopyranose  (intracellular)
   Genes: gmuG

8. ATP:D-mannose 6-phosphotransferase, EC 2.7.1.1, 2.7.1.7
   H(+) + D-mannopyranose 6-phosphate(2-) + ADP <-> D-mannopyranose + ATP  (intracellular)
   Genes: levF

9. D-Glucitol:NAD+ 2-oxidoreductase, EC 1.1.1.12, 1.1.1.14, 1.1.1.15, 1.1.1.9
   H(+) + NADH(2-) + beta-D-fructofuranose <-> D-glucitol + NAD(+)  (intracellular)
   Genes: gutB

10. D-Mannitol-1-phosphate:NAD+ 5-oxidoreductase, EC 1.1.1.140, 1.1.1.17
   H(+) + NADH(2-) + beta-D-fructofuranose 6-phosphate(2-) <-> NAD(+) + D-sorbitol-6-phosphate  (intracellular)
   Genes: mtlD

11. alpha-D-Glucose aldose-ketose-isomerase, EC 5.3.1.5
   alpha-D-glucose <-> beta-D-fructofuranose  (intracellular)
   Genes: xylA

12. ATP:D-fructose 6-phosphotransferase, EC 2.7.1.1, 2.7.1.4
   H(+) + ADP + beta-D-fructofuranose 6-phosphate(2-) <-> beta-D-fructofuranose + ATP  (intracellular)
   Genes: gmuE or ydjE

13. ATP:D-fructose 1-phosphotransferase, EC 2.7.1.3
   H(+) + ADP + D-fructofuranose 1-phosphate(2-) <-> beta-D-fructofuranose + ATP  (intracellular)
   Genes: manP or fruA

14. ATP:D-fructose-1-phosphate 6-phosphotransferase, EC 2.7.1.56
   H(+) + D-fructofuranose 1,6-bisphosphate(4-) + ADP <-> ATP + D-fructofuranose 1-phosphate(2-)  (intracellular)
   Genes: fruK

15. ATP:D-fructose-6-phosphate 1-phosphotransferase, EC 2.7.1.11
   H(+) + D-fructofuranose 1,6-bisphosphate(4-) + ADP <-> ATP + beta-D-fructofuranose 6-phosphate(2-)  (intracellular)
   Genes: pfkA or glpX or fbp

16. D-Fructose-1,6-bisphosphate 1-phosphohydrolase, EC 3.1.3.11
   H2O + D-fructofuranose 1,6-bisphosphate(4-) <-> beta-D-fructofuranose 6-phosphate(2-) + phosphate  (intracellular)
   Genes: glpX or fbp or pfkA

17. D-mannose-6-phosphate aldose-ketose-isomerase, EC 5.3.1.8
   beta-D-fructofuranose 6-phosphate(2-) <-> D-mannopyranose 6-phosphate(2-)  (intracellular)
   Genes: gmuF or manA or pmiA

18. diphosphate:D-fructose-6-phosphate 1-phosphotransferase, EC 2.7.1.90
   H(+) + D-fructofuranose 1,6-bisphosphate(4-) + phosphate <-> diphosphate(3-) + beta-D-fructofuranose 6-phosphate(2-)  (intracellular)
   Genes: pfkA or glpX or fbp

19. ATP:L-rhamnulose 1-phosphotransferase, EC 2.7.1.5
   H(+) + L-rhamnulose 1-phosphate(2-) + ADP <-> L-rhamnulose + ATP  (intracellular)
   Genes: rhaB

20. L-Rhamnose ketol-isomerase, EC 5.3.1.14
   L-rhamnulose <-> L-rhamnopyranose  (intracellular)
   Genes: rhaA

21. R03234, EC 1.1.1.-
   H(+) + NADPH + L-sorbose 1-phosphate <-> D-glucitol 6-phosphate + NADP(+)  (intracellular)
   Genes: yjmD or bdhJ

Subsystem: Fructose and mannose metabolism